One subsystem of Path2Models BMID000000142746, a genome-scale metabolic model of Pseudomonas aeruginosa DK2: 29 reactions and 26 genes.
The model assigns no subsystems; reactions are grouped by the KEGG pathway of their KEGG reaction, so a group may be only a fragment of its pathway. Arrows are two-way because the pipeline did not curate directions.

reaction | equation | compartment | EC | gene rule | PMID
D-fructose-1,6-bisphosphate D-glyceraldehyde-3-phosphate-lyase (glycerone-phosphate-forming) | D-fructofuranose 1,6-bisphosphate(4-) ⇌ D-glyceraldehyde 3-phosphate + glycerone phosphate | intracellular | 4.1.2.13 | PADK2_02800 | -
D-glyceraldehyde 3-phosphate:NADP+ oxidoreductase | H2O + NADP(+) + D-glyceraldehyde 3-phosphate ⇌ 2 H(+) + 3-phospho-D-glycerate + NADPH | intracellular | 1.2.1.9 | PADK2_13655 | -
2-dehydro-3-deoxy-D-gluconate-6-phosphate D-glyceraldehyde-3-phosphate-lyase | pyruvate + D-glyceraldehyde 3-phosphate ⇌ 2-dehydro-3-deoxy-6-phosphonato-D-gluconate(3-) | intracellular | 4.1.2.-, 4.1.2.14 | PADK2_08430 or PADK2_08675 | -
6-Phospho-D-gluconate hydro-lyase(2-dehydro-3-deoxy-6-phospho-D-gluconate-forming) | H2O + 2-dehydro-3-deoxy-6-phosphonato-D-gluconate(3-) ⇌ 6-phosphonatooxy-D-gluconate | intracellular | 4.2.1.12 | PADK2_08360 | -
6-Phospho-2-dehydro-D-gluconate:NAD+ 2-oxidoreductase | H(+) + NADH(2-) + 6-phospho-2-dehydro-D-gluconate(3-) ⇌ 6-phosphonatooxy-D-gluconate + NAD(+) | intracellular | 1.1.1.43 | PADK2_13960 | -
6-phospho-D-gluconate:NADP+ 2-oxidoreductase | H(+) + 6-phospho-2-dehydro-D-gluconate(3-) + NADPH ⇌ 6-phosphonatooxy-D-gluconate + NADP(+) | intracellular | 1.1.1.43 | PADK2_13960 | -
6-Phospho-D-glucono-1,5-lactone lactonohydrolase | H2O + 6-O-phosphono-D-glucono-1,5-lactone ⇌ H(+) + 6-phosphonatooxy-D-gluconate | intracellular | 3.1.1.31 | PADK2_08425 | -
ATP:D-Gluconate 6-phosphotransferase | H(+) + 6-phosphonatooxy-D-gluconate + ADP ⇌ ATP + D-gluconate | intracellular | 2.7.1.12 | PADK2_13670 | -
D-Gluconate:(acceptor) 2-oxidoreductase | H(+) + D-gluconate + FAD ⇌ H(+) + FADH2 + 2-dehydro-D-gluconate | intracellular | 1.1.99.3 | PADK2_13950 or PADK2_13955 or PADK2_04845 | -
ATP:2-dehydro-D-gluconate 6-phosphate | H(+) + 6-phospho-2-dehydro-D-gluconate(3-) + ADP ⇌ ATP + 2-dehydro-D-gluconate | intracellular | 2.7.1.13 | PADK2_13970 | -
D-gluconate:NADP+ 2-oxidoreductase | H(+) + 2-dehydro-D-gluconate + NADPH ⇌ D-gluconate + NADP(+) | intracellular | 1.1.1.215 | PADK2_04845 or PADK2_13950 or PADK2_13955 | -
D-glucose-6-phosphate:NADP+ 1-oxidoreductase | H(+) + 6-O-phosphono-D-glucono-1,5-lactone + NADPH ⇌ NADP(+) + beta-D-glucose 6-phosphate(2-) | intracellular | 1.1.1.49 | PADK2_08420 or PADK2_28935 | -
alpha-D-Glucose 6-phosphate ketol-isomerase | alpha-D-glucose 6-phosphate(2-) ⇌ beta-D-glucose 6-phosphate(2-) | intracellular | 5.1.3.15, 5.3.1.9 | PADK2_25130 or PADK2_28845 | -
Sedoheptulose-7-phosphate:D-glyceraldehyde-3-phosphate glycolaldehyde transferase | sedoheptulose 7-phosphate(2-) + D-glyceraldehyde 3-phosphate ⇌ D-xylulose 5-phosphate(2-) + D-ribose 5-phosphate | intracellular | 2.2.1.1 | PADK2_02765 | -
ATP:D-ribose-5-phosphate diphosphotransferase | H(+) + AMP + 5-phosphoribosyl diphosphate ⇌ ATP + D-ribose 5-phosphate | intracellular | 2.7.6.1 | PADK2_24805 | -
ATP:D-ribose 5-phosphotransferase | H(+) + ADP + D-ribose 5-phosphate ⇌ ATP + beta-D-ribose | intracellular | 2.7.1.15 | PADK2_15905 | -
D-ribose-5-phosphate aldose-ketose-isomerase | D-ribulose 5-phosphate(2-) ⇌ D-ribose 5-phosphate | intracellular | 5.3.1.20, 5.3.1.6 | PADK2_01650 | -
D-Ribose 1,5-phosphomutase | alpha-D-ribose 1-phosphate(2-) ⇌ D-ribose 5-phosphate | intracellular | 5.4.2.2, 5.4.2.7 | PADK2_28345 | -
D-Ribulose-5-phosphate 3-epimerase | D-xylulose 5-phosphate(2-) ⇌ D-ribulose 5-phosphate(2-) | intracellular | 5.1.3.1 | PADK2_03060 | -
D-Fructose 6-phosphate:D-glyceraldehyde-3-phosphate glycolaldehyde transferase | D-xylulose 5-phosphate(2-) + D-erythrose 4-phosphate(2-) ⇌ D-glyceraldehyde 3-phosphate + beta-D-fructofuranose 6-phosphate(2-) | intracellular | 2.2.1.1 | PADK2_02765 | -
sedoheptulose-7-phosphate:D-glyceraldehyde-3-phosphate glyceronetransferase | D-erythrose 4-phosphate(2-) + beta-D-fructofuranose 6-phosphate(2-) ⇌ sedoheptulose 7-phosphate(2-) + D-glyceraldehyde 3-phosphate | intracellular | 2.2.1.2 | PADK2_10435 | -
D-Fructose-1,6-bisphosphate 1-phosphohydrolase | H2O + D-fructofuranose 1,6-bisphosphate(4-) ⇌ beta-D-fructofuranose 6-phosphate(2-) + phosphate | intracellular | 3.1.3.11 | PADK2_27045 | -
alpha-D-Glucose 6-phosphate ketol-isomerase | beta-D-fructofuranose 6-phosphate(2-) ⇌ alpha-D-glucose 6-phosphate(2-) | intracellular | 5.3.1.9 | PADK2_25130 | -
ATP:D-fructose-6-phosphate 1-phosphotransferase | H(+) + D-fructofuranose 1,6-bisphosphate(4-) + ADP ⇌ ATP + beta-D-fructofuranose 6-phosphate(2-) | intracellular | 2.7.1.11 | PADK2_27045 | -
ADP:D-fructose-6-phosphate 1-phosphotransferase | H(+) + AMP + D-fructofuranose 1,6-bisphosphate(4-) ⇌ ADP + beta-D-fructofuranose 6-phosphate(2-) | intracellular | 2.7.1.146 | PADK2_27045 | -
ATP:ribose-1,5-bisphosphate phosphotransferase | 5-phosphoribosyl diphosphate + ADP ⇌ ATP + alpha-D-ribose 1,5-bisphosphate | intracellular | 2.7.4.23 | PADK2_07405 | -
R02750 | H(+) + 2-deoxy-D-ribofuranose 5-phosphate(2-) + ADP ⇌ ATP + Deoxyribose | intracellular | 2.7.1.15 | PADK2_15905 | -
D-glucose:ubiquinone oxidoreductase | D-glucono-1,5-lactone + Ubiquinol ⇌ D-glucopyranose + Ubiquinone | intracellular | 1.1.5.2 | PADK2_13825 | -
D-glucose:acceptor 1-oxidoreductase | AH2 + D-glucono-1,5-lactone ⇌ D-glucopyranose + an oxidized electron acceptor | intracellular | 1.1.99.10, 1.1.99.35 | PADK2_13825 | -

Genes: PADK2_02800, PADK2_27045, PADK2_25130, PADK2_28845, PADK2_13655, PADK2_07405, PADK2_08430, PADK2_08675, PADK2_15905, PADK2_24805, PADK2_02765, PADK2_01650, PADK2_03060, PADK2_13960, PADK2_13970, PADK2_08425, PADK2_08420, PADK2_28935, PADK2_08360, PADK2_13670, PADK2_13825, PADK2_13950, PADK2_13955, PADK2_04845, PADK2_10435, PADK2_28345

Subsystem: Pentose phosphate pathway